EMBL GEMs Staphylococcus saprophyticus 772 SSAP: Cysteine Metabolism
Organism: Staphylococcus saprophyticus 772 SSAP
9 reactions and 12 genes.
The model file names no subsystems; reactions are grouped by the subsystem or pathway that their identifiers have in BiGG, VMH, KEGG or MetaCyc, so a group may be only a fragment of its pathway.

- Cys-Gly + H2O → L-Cysteine + Glycine in the cytosol. Alanyl aminopeptidase (cys-gly) (EC 3.4.13.18), encoded by WP_048792669.1 or WP_048793523.1.
- L-Cysteine → L-Alanine + Sulfur in the cytosol. Cysteine desulfurase, encoded by WP_048793523.1.
- ATP + GTP + H2O + Sulfate → Adenosine 5'-phosphosulfate + GDP + Phosphate + Diphosphate in the cytosol. Sulfate adenyltransferase (EC 2.7.7.4), encoded by WP_048792370.1.
- Adenosine 5'-phosphosulfate + ATP → ADP + H+ + 3'-Phosphoadenylyl sulfate in the cytosol. Adenylyl-sulfate kinase (EC 2.7.1.25), encoded by WP_048792760.1 or WP_048793759.1.
- 3'-Phosphoadenylyl sulfate + Reduced thioredoxin → 2 H+ + Adenosine 3',5'-bisphosphate + Sulfite + Oxidized thioredoxin in the cytosol. Phosphoadenylyl-sulfate reductase (thioredoxin) (EC 1.8.4.8), encoded by WP_048793751.1 or WP_048794161.1.
- H2O + Adenosine 3',5'-bisphosphate → AMP + Phosphate in the cytosol. 3',5'-bisphosphate nucleotidase (EC 3.1.3.7), no gene assigned.
- 5 H+ + 3 NADPH + Sulfite → 3 H2O + Hydrogen sulfide + 3 NADP+ in the cytosol. Sulfite reductase  NADPH2 (EC 1.8.1.2), encoded by WP_048793752.1.
- O-Acetyl-L-serine + Hydrogen sulfide → Acetate + L-Cysteine + H+ in the cytosol. Cysteine synthase (EC 2.5.1.65), encoded by WP_048793327.1 or WP_048793822.1.
- Acetyl-CoA + L-Serine ⇌ O-Acetyl-L-serine + CoA in the cytosol. Serine O-acetyltransferase (EC 2.3.1.30), encoded by WP_048792698.1 or WP_048792742.1.

Genes: WP_048792760.1, WP_048793759.1, WP_048792669.1, WP_048793523.1, WP_048793327.1, WP_048793822.1, WP_048793751.1, WP_048794161.1, WP_048792370.1, WP_048792698.1, WP_048792742.1, WP_048793752.1